Organism: Mus musculus
Category: Metabolic
Propagated by homology from PW033782

Summary:
A triglyceride (TG, triacylglycerol, TAG, or triacylglyceride) is an ester derived from glycerol and three fatty acids. Triglycerides are the main constituents of body fat in humans and other animals, as well as vegetable fat. They are also present in the blood to enable the bidirectional transference of adipose fat and blood glucose from the liver, and are a major component of human skin oils (Wikipedia). De novo biosynthesis of triglycerides is also known as the phosphatidic acid pathway, and it is mainly associated with the liver and adipose tissue. All membrane-localized enzymes are coloured dark green in the image. First, dihydroxyacetone phosphate (or glycerone phosphate) from glycolysis is used by the cytosolic enzyme glycerol-3-phosphate dehydrogenase [NAD(+)] to synthesize sn-glycerol 3-phosphate. Second, the mitochondrial outer membrane enzyme glycerol-3-phosphate acyltransferase esterifies an acyl-group to the sn-1 position of sn-glycerol 3-phosphate to form 1-acyl-sn-glycerol 3-phosphate (lysophosphatidic acid or LPA). The next three steps are localized to the endoplasmic reticulum membrane. The enzyme 1-acyl-sn-glycerol-3-phosphate acyltransferase converts LPA into phosphatidic acid (1,2-diacyl-sn-glycerol 3-phosphate) by esterifying an acyl-group to the sn-2 position of the glycerol backbone. Next, magnesium-dependent phosphatidate phosphatase catalyzes the conversion of phosphatidic acid into diacylglycerol. Last, the enzyme diacylglycerol O-acyltransferase synthesizes triacylglycerol from diacylglycerol and a fatty acyl-CoA.

Reactions and transport:
1. NADH + Dihydroxyacetone phosphate + Hydrogen Ion => NAD + Glycerol 3-phosphate; catalyst: Glycerol-3-phosphate dehydrogenase [NAD(+)], cytoplasmic (Gpd1)
2. Palmitoleyl-CoA + Glycerol 3-phosphate => Coenzyme A + LPA(16:1(9Z)/0:0); catalyst: Glycerol-3-phosphate acyltransferase 1, mitochondrial (Gpam)
3. Transport: LPA(16:1(9Z)/0:0) [Mitochondrial Outer Membrane] => LPA(16:1(9Z)/0:0) [Endoplasmic Reticulum Membrane]
4. LPA(16:1(9Z)/0:0) + Eicosadienoyl-CoA => Coenzyme A + PA(16:1(9Z)/20:2(11Z,14Z)); catalyst: 1-acyl-sn-glycerol-3-phosphate acyltransferase beta (Agpat2)
5. Water + PA(16:1(9Z)/20:2(11Z,14Z)) => DG(16:1(9Z)/20:2(11Z,14Z)/0:0) + Phosphate; catalyst: Phosphatidate phosphatase LPIN1 (Lpin1)
6. DG(16:1(9Z)/20:2(11Z,14Z)/0:0) + Osbondoyl-CoA => Coenzyme A + TG(16:1(9Z)/20:2(11Z,14Z)/22:5(4Z,7Z,10Z,13Z,16Z)); catalyst: Diacylglycerol O-acyltransferase 1 (Dgat1)

Linked pathways:
Glycolysis via Dihydroxyacetone phosphate

Proteins:
Diacylglycerol O-acyltransferase 1 (Dgat1, Q9Z2A7); Glycerol-3-phosphate acyltransferase 1, mitochondrial (Gpam, Q61586); Phosphatidate phosphatase LPIN1 (Lpin1, Q91ZP3); 1-acyl-sn-glycerol-3-phosphate acyltransferase beta (Agpat2, Q8K3K7); Glycerol-3-phosphate dehydrogenase [NAD(+)], cytoplasmic (Gpd1, P13707)

Metabolites:
Coenzyme A; DG(16:1(9Z)/20:2(11Z,14Z)/0:0); Dihydroxyacetone phosphate; Eicosadienoyl-CoA; Glycerol 3-phosphate; Hydrogen Ion; LPA(16:1(9Z)/0:0); NAD; NADH; Osbondoyl-CoA; PA(16:1(9Z)/20:2(11Z,14Z)); Palmitoleyl-CoA; Phosphate; TG(16:1(9Z)/20:2(11Z,14Z)/22:5(4Z,7Z,10Z,13Z,16Z)); Water

References:
PMID 8944226

Pathway: De Novo Triacylglycerol Biosynthesis TG(16:1(9Z)/20:2(11Z,14Z)/22:5(4Z,7Z,10Z,13Z,16Z)) (SMP0065687, PW066697)